Citric Acid Cycle in Bacillus megaterium MSP20 1
Subsystem of EMBL GEMs Bacillus megaterium MSP20 1, a genome-scale metabolic model of Bacillus megaterium MSP20 1. It holds 14 reactions and 18 genes.
The model file names no subsystems; reactions are grouped by the subsystem or pathway that their identifiers have in BiGG, VMH, KEGG or MetaCyc, so a group may be only a fragment of its pathway.

reaction | equation | compartment | EC | gene rule | PMID
Oxoglutarate dehydrogenase (dihydrolipoamide S-succinyltransferase) | CoA + S Succinyldihydrolipoamide → Succinyl-CoA + Dihydrolipoamide | cytosol | 2.3.1.61 | WP_026682504.1 | -
Succinyl-CoA synthetase (ADP-forming) | ATP + CoA + Succinate ⇌ ADP + Phosphate + Succinyl-CoA | cytosol | 6.2.1.5 | WP_026680879.1 and WP_026680880.1 | -
Fumarase | Fumarate + H2O ⇌ L-Malate | cytosol | 4.2.1.2 | WP_026680564.1 | -
Malate dehydrogenase | L-Malate + NAD+ ⇌ H+ + NADH + Oxaloacetate | cytosol | 1.1.1.37 | WP_026681417.1 | -
Citrate synthase | Acetyl-CoA + H2O + Oxaloacetate → Citrate + CoA + H+ | cytosol | 2.3.3.3 | WP_026681419.1 or WP_026682454.1 | -
Aconitase | Citrate ⇌ Isocitrate | cytosol | 4.2.1.3 | WP_026683159.1 | -
Aconitase (half-reaction B, Isocitrate hydro-lyase) | Cis-Aconitate + H2O ⇌ Isocitrate | cytosol | 4.2.1.3 | WP_026682922.1 | -
Isocitrate dehydrogenase (NADP) | Isocitrate + NADP+ ⇌ 2-Oxoglutarate + CO2 + NADPH | cytosol | 1.1.1.42 | WP_026681418.1 | -
2-Oxogluterate dehydrogenase | 2-Oxoglutarate + CoA + NAD+ → CO2 + NADH + Succinyl-CoA | cytosol | 2.3.1.61 | WP_026680755.1 and WP_026683004.1 and WP_026683005.1 | -
2 oxoglutarate decarboxylase | 2-Oxoglutarate + H+ → CO2 + Succinic semialdehyde | cytosol | 4.1.1.71 | WP_026681512.1 | -
Aconitase (half-reaction A, Citrate hydro-lyase) | Citrate ⇌ Cis-Aconitate + H2O | cytosol | 4.2.1.3 | WP_026682922.1 | -
Malate dehydrogenase (ubiquinone 8 as acceptor) | L-Malate + Ubiquinone-8 → Oxaloacetate + Ubiquinol-8 | cytosol | - | WP_026682366.1 | -
Malate dehydrogenase (menaquinone 8 as acceptor) | L-Malate + Menaquinone 8 → Menaquinol 8 + Oxaloacetate | cytosol | - | WP_026682366.1 | -
Succinate dehydrogenase | FADH2 + Fumarate → FAD + Succinate | cytosol | 1.3.5.1 | WP_026681379.1 and WP_026681380.1 and WP_051388328.1 | -